Folate biosynthesis in Vreelandella stevensii S18214
Subsystem of 1177117.3 (emmamglass/ProbioticsAndWomensHealth), a genome-scale metabolic model of Vreelandella stevensii S18214. It holds 16 reactions and 17 genes.
The model file names no subsystems; reactions are grouped by the subsystem or pathway that their identifiers have in BiGG, VMH, KEGG or MetaCyc, so a group may be only a fragment of its pathway.
Gene identifiers with a prefix, such as hag:BB497_12670, appear to be sequence matches in KEGG and can belong to other species.

reaction | equation | compartment | EC | gene rule | PMID
Gtp 8,9-Hydrolase | H2O + GTP → Formamidopyrimidine nucleoside triphosphate + H+ | cytosol | 3.5.4.16 | hag:BB497_12670 or hmd:CTT34_10000 or euu:ADJ67_04210 | -
Formamidopyrimidine Nucleoside Triphosphate Amidohydrolase | H2O + Formamidopyrimidine nucleoside triphosphate ⇌ 2,5-Diaminopyrimidine nucleoside triphosphate + Formate + H+ | cytosol | 3.5.4.16 | hag:BB497_12670 or hmd:CTT34_10000 or euu:ADJ67_04210 | -
2,5-Diaminopyrimidine Nucleoside Triphosphate Mutase | 2,5-Diaminopyrimidine nucleoside triphosphate ⇌ 2,5-Diamino-6-(5'-triphosphoryl-3',4'-trihydroxy-2'-oxopentyl)- amino-4-oxopyrimidine | cytosol | 3.5.4.16 | hag:BB497_12670 or hmd:CTT34_10000 or euu:ADJ67_04210 | -
2-Amino-4-Hydroxy-6-(Erythro-1,2,3-Trihydroxypropyl) Dihydropteridine Triphosphate Hydrolase | 2,5-Diamino-6-(5'-triphosphoryl-3',4'-trihydroxy-2'-oxopentyl)- amino-4-oxopyrimidine → 7,8-Dihydroneopterin 3'-triphosphate + H2O | cytosol | 3.5.4.16 | hag:BB497_12670 or hmd:CTT34_10000 or euu:ADJ67_04210 | -
2-Amino-4-Hydroxy-6-(Erythro-1,2,3-Trihydroxypropyl) Dihydropteridine Triphosphate Phosphohydrolase (Alkaline Optimum) | 3 H2O + 7,8-Dihydroneopterin 3'-triphosphate → Dihydroneopterin + 3 Phosphate + 2 H+ | cytosol | 3.1.3.1 | psos:POS17_2302 | -
Dihydroneopterin Aldolase | Dihydroneopterin ⇌ Glycolaldehyde + 6-hydroxymethyl dihydropterin | cytosol | 4.1.2.25 | hhh:CLM76_01455 | -
2-amino-4-hydroxy-6-hydroxymethyldihydropteridine diphosphokinase | 6-hydroxymethyl dihydropterin + ATP ⇌ 2-Amino-4-hydroxy-6-hydroxymethyl-7-8-dihydropteridinediphosphate + AMP + 2 H+ | cytosol | 2.7.6.3 | hhh:CLM76_03580 or hhh:CLM76_01460 or hhh:CLM76_06625 | -
(2-amino-4-hydroxy-7,8-dihydropteridin-6-yl)methyl-diphosphate:4-aminobenzoate 2-amino-4-hydroxydihydropteridine-6-methenyltransferase | ABEE + 2-Amino-4-hydroxy-6-hydroxymethyl-7-8-dihydropteridinediphosphate → PPi + Dihydropteroate | cytosol | 2.5.1.15 | hhh:CLM76_03670 | -
7,8-dihydrofolate synthetase | Dihydropteroate + ATP + L-Glutamate → ADP + Phosphate + H+ + Dihydrofolate | cytosol | 6.3.2.12, 6.3.2.17 | hhh:CLM76_14220 | -
2-Amino-4-hydroxy-6-hydroxymethyl-7,8-dihydropteridine:4- | ABEE + 6-hydroxymethyl dihydropterin ⇌ H2O + Dihydropteroate | cytosol | 2.5.1.15 | hhh:CLM76_03670 | -
2-Amino-4-Hydroxy-6-(Erythro-1,2,3-Trihydroxypropyl) Dihydropteridine Triphosphate Lyase | 7,8-Dihydroneopterin 3'-triphosphate ⇌ 6-Pyruvoyltetrahydropterin + Triphosphate | cytosol | 4.2.3.12 | tar:TALC_00448 or pbk:Back11_39430 or hcs:FF32_10775 | -
7,8-Dihydroneopterin 3'-Triphosphate Acetaldehyde-Lyase (6-Carboxy-5,6,7,8-Tetrahydropterin And Triphosphate-Forming) | H2O + 7,8-Dihydroneopterin 3'-triphosphate ⇌ 2-amino-4-oxo-3,4,5,6,7,8-hexahydropteridine-6-carboxylate + H+ + Acetaldehyde + Triphosphate | cytosol | 4.1.2.50 | tar:TALC_00448 or pbk:Back11_39430 or hcs:FF32_10775 | -
7-carboxy-7-carbaguanine:ammonia ligase (ADP-forming) | 2-amino-4-oxo-4,7-dihydro-3H-pyrrolo[2,3-d]pyrimidine-5-carboxylate + ATP + NH3 → 7-Cyano-7-deazaguanine + H2O + ADP + Phosphate + H+ | cytosol | 6.3.4.20 | hhh:CLM76_14510 | -
Aminodeoxychorismate Synthase | L-Glutamine + Chorismate ⇌ ADC + L-Glutamate | cytosol | 2.6.1.85 | hhh:CLM76_12675 | -
Aminodeoxychorismate Lyase | ADC → ABEE + Pyruvate + H+ | cytosol | 4.1.3.38 | hhh:CLM76_16675 | -
Molybdenum Cofactor Biosynthesis Protein 1 | H2O + GTP → 8-amino-2,12,12-trihydroxy-4,4a,5a,6,9,10,11,11a,12,12a-decahydro-[1,3,2]dioxaphosphinino[4',5':5,6]pyrano[3,2-g]pteridine 2-oxide + PPi + H+ | cytosol | 4.1.99.18 | hhh:CLM76_07985 | -